Cysteine Metabolism in an organism or community that the file does not name
Subsystem of 126 (SBRG/bigg_models), a genome-scale metabolic model of an organism or community that the file does not name. It holds 14 reactions and 25 genes.

1. Alanyl aminopeptidase (cys-gly), EC 3.4.11.1, 3.4.11.2, 3.4.11.23
   Cys-Gly + H2O -> L-Cysteine + Glycine  (cytosol)
   Genes: ECBD_3384 or ECBD_2663 or ECBD_3776 or ECBD_1161

2. Cysteine Desulfhydrase, EC 4.4.1.1, 4.4.1.28, 4.4.1.8
   L-Cysteine + H2O -> Pyruvate + Ammonium + Hydrogen sulfide  (cytosol)
   Genes: ECBD_4324 or ECBD_0732

3. Cysteine synthase, EC 2.5.1.47, 2.5.1.65
   Hydrogen sulfide + O-Acetyl-L-serine -> Acetate + L-Cysteine + H+  (cytosol)
   Genes: ECBD_1267 or ECBD_1260

4. D-cysteine desulfhydrase, EC 4.4.1.15
   D-Cysteine + H2O -> Ammonium + Pyruvate + Hydrogen sulfide  (cytosol)
   Genes: ECBD_1723

5. L-cysteine sulfinic acid desulfurase, EC 4.1.1.12, 4.4.1.1
   3-Sulfino-L-alanine + 2 H+ -> L-Alanine + sulfur dioxide  (cytosol)
   Genes: ECBD_0912

6. 3-mercaptopyruvate sulfurtransferase, EC 2.8.1.2
   Hydrogen cyanide + Mercaptopyruvate -> Thiocyanate + Pyruvate + H+  (cytosol)
   Genes: ECBD_1165

7. Sulfate adenyltransferase, EC 2.7.7.4
   ATP + Sulfate + GTP + H2O -> GDP + Phosphate + Adenosine 5'-phosphosulfate + Diphosphate  (cytosol)
   Genes: ECBD_0973 and ECBD_0972

8. Adenylyl-sulfate kinase, EC 2.7.1.25
   ATP + Adenosine 5'-phosphosulfate -> 3'-Phosphoadenylyl sulfate + ADP + H+  (cytosol)
   Genes: ECBD_0974

9. Phosphoadenylyl-sulfate reductase (thioredoxin), EC 1.8.4.8
   3'-Phosphoadenylyl sulfate + Reduced thioredoxin -> Sulfite + Oxidized thioredoxin + Adenosine 3',5'-bisphosphate + 2 H+  (cytosol)
   Genes: (ECBD_0967 and ECBD_1098) or (ECBD_0967 and ECBD_4259)

10. 3',5'-bisphosphate nucleotidase, EC 3.1.3.7, 3.1.3.97
   Adenosine 3',5'-bisphosphate + H2O -> AMP + Phosphate  (cytosol)
   Genes: ECBD_3815

11. SULRi
   Sulfite + 3 NADPH + 5 H+ -> Hydrogen sulfide + 3 NADP+ + 3 H2O  (cytosol)
   Genes: ECBD_0966 and ECBD_0965

12. Phosphoadenylyl-sulfate reductase (glutaredoxin), EC 1.8.4.8
   3'-Phosphoadenylyl sulfate + glutaredoxin (reduced) -> Sulfite + Adenosine 3',5'-bisphosphate + glutaredoxin (oxidized) + 2 H+  (cytosol)
   Genes: (ECBD_0967 and ECBD_2745) or (ECBD_0967 and ECBD_2536) or (ECBD_0967 and ECBD_1989) or (ECBD_0967 and ECBD_0115)

13. Serine O-acetyltransferase, EC 2.3.1.30
   L-Serine + Acetyl-CoA <-> CoA + O-Acetyl-L-serine  (cytosol)
   Genes: ECBD_0118

14. S-sulfo-L-cysteine sulfite lyase
   S-Sulfo-L-cysteine + 2 Reduced glutathione -> Sulfite + H+ + L-Cysteine + Oxidized glutathione  (cytosol)

Genes: ECBD_0974, ECBD_3384, ECBD_2663, ECBD_3776, ECBD_1161, ECBD_3815, ECBD_1723, ECBD_4324, ECBD_0732, ECBD_1267, ECBD_1260, ECBD_0912, ECBD_1165, ECBD_0967, ECBD_1098, ECBD_4259, ECBD_2745, ECBD_2536, ECBD_1989, ECBD_0115, ECBD_0973, ECBD_0972, ECBD_0118, ECBD_0966, ECBD_0965